Cardiolipin Biosynthesis CL(11:0/13:0/i-16:0/18:2(9Z,11Z)) (SMP0608462)

Organism: Rattus norvegicus
Category: Metabolite Pathway / Metabolic
Propagated by homology from SMP0183839

Description
Cardiolipin (CL) is an important component of the inner mitochondrial membrane where it constitutes about 20% of the total lipid composition. It is essential for the optimal function of numerous enzymes that are involved in mitochondrial energy metabolism (Wikipedia). Cardiolipin biosynthesis occurs mainly in the mitochondria, but there also exists an alternative synthesis route for CDP-diacylglycerol that takes place in the endoplasmic reticulum. This second route may supplement this pathway. All membrane-localized enzymes are coloured dark green in the image. First, dihydroxyacetone phosphate (or glycerone phosphate) from glycolysis is used by the cytosolic enzyme glycerol-3-phosphate dehydrogenase [NAD(+)] to synthesize sn-glycerol 3-phosphate. Second, the mitochondrial outer membrane enzyme glycerol-3-phosphate acyltransferase esterifies an acyl-group to the sn-1 position of sn-glycerol 3-phosphate to form 1-acyl-sn-glycerol 3-phosphate (lysophosphatidic acid or LPA). Third, the enzyme 1-acyl-sn-glycerol-3-phosphate acyltransferase converts LPA into phosphatidic acid (PA or 1,2-diacyl-sn-glycerol 3-phosphate) by esterifying an acyl-group to the sn-2 position of the glycerol backbone. PA is then transferred to the inner mitochondrial membrane to continue cardiolipin synthesis. Fourth, magnesium-dependent phosphatidate cytidylyltransferase catalyzes the conversion of PA into CDP-diacylglycerol. Fifth, CDP-diacylglycerol--glycerol-3-phosphate 3-phosphatidyltransferase synthesizes phosphatidylglycerophosphate (PGP). Sixth, phosphatidylglycerophosphatase and protein-tyrosine phosphatase dephosphorylates PGP to form phosphatidylglycerol (PG). Last, cardiolipin synthase catalyzes the synthesis of cardiolipin by transferring a phosphatidyl group from a second CDP-diacylglycerol to PG. It requires a divalent metal cation cofactor.

References
PMID 15057822, PMID 22673903, PMID 15489334, PMID 15632090